D-Alanine metabolism in Streptococcus thermophilus
Subsystem of 1308.1128 (emmamglass/ProbioticsAndWomensHealth), a genome-scale metabolic model of Streptococcus thermophilus. It holds 3 reactions and 5 genes.
The model file names no subsystems; reactions are grouped by the subsystem or pathway that their identifiers have in BiGG, VMH, KEGG or MetaCyc, so a group may be only a fragment of its pathway.
Identifiers like stl:stu1726 are KEGG genes, often of other species, which seem to stand in for this genome's matching genes.

1. ALAR (rxn38030_c), EC 5.1.1.1
   L-Alanine ⇌ D-Alanine  (cytosol)
   Genes: stl:stu1726

2. ALAALAr (rxn38070_c), EC 6.3.2.4
   ATP + 2 D-Alanine → ADP + Phosphate + H+ + Ala-Ala  (cytosol)
   Genes: stl:stu1583

3. D-Alanine:poly(ribitol phosphate) ligase (AMP-forming) (rxn06227_c), EC 6.1.1.13
   (Ribitol phosphate)n + ATP + D-Alanine ⇌ O-D-Alanyl-poly(ribitol phosphate) + PPi + AMP + H+  (cytosol)
   Genes: stc:str0763 or cbei:LF65_04855 or stc:str0761